Cardiolipin Biosynthesis CL(8:0/10:0/11:0/a-15:0) (SMP0667018)

Organism: Rattus norvegicus
Category: Metabolite Pathway / Metabolic
Propagated by homology from SMP0226165

Summary:
Cardiolipin (CL) is an important component of the inner mitochondrial membrane where it constitutes about 20% of the total lipid composition. It is essential for the optimal function of numerous enzymes that are involved in mitochondrial energy metabolism (Wikipedia). Cardiolipin biosynthesis occurs mainly in the mitochondria, but there also exists an alternative synthesis route for CDP-diacylglycerol that takes place in the endoplasmic reticulum. This second route may supplement this pathway. All membrane-localized enzymes are coloured dark green in the image. First, dihydroxyacetone phosphate (or glycerone phosphate) from glycolysis is used by the cytosolic enzyme glycerol-3-phosphate dehydrogenase [NAD(+)] to synthesize sn-glycerol 3-phosphate. Second, the mitochondrial outer membrane enzyme glycerol-3-phosphate acyltransferase esterifies an acyl-group to the sn-1 position of sn-glycerol 3-phosphate to form 1-acyl-sn-glycerol 3-phosphate (lysophosphatidic acid or LPA). Third, the enzyme 1-acyl-sn-glycerol-3-phosphate acyltransferase converts LPA into phosphatidic acid (PA or 1,2-diacyl-sn-glycerol 3-phosphate) by esterifying an acyl-group to the sn-2 position of the glycerol backbone. PA is then transferred to the inner mitochondrial membrane to continue cardiolipin synthesis. Fourth, magnesium-dependent phosphatidate cytidylyltransferase catalyzes the conversion of PA into CDP-diacylglycerol. Fifth, CDP-diacylglycerol--glycerol-3-phosphate 3-phosphatidyltransferase synthesizes phosphatidylglycerophosphate (PGP). Sixth, phosphatidylglycerophosphatase and protein-tyrosine phosphatase dephosphorylates PGP to form phosphatidylglycerol (PG). Last, cardiolipin synthase catalyzes the synthesis of cardiolipin by transferring a phosphatidyl group from a second CDP-diacylglycerol to PG. It requires a divalent metal cation cofactor.

References:
PMID 15057822, PMID 22673903, PMID 15489334, PMID 15632090